Alanine and aspartate metabolism in Staphylococcus aureus M1010
Subsystem of AGORA2 Staphylococcus aureus M1010, a genome-scale metabolic model of Staphylococcus aureus M1010, version 2.01. It holds 8 reactions and 8 genes.

1. L-alanine dehydrogenase (ALAD_L), EC 1.4.1.1
   L-alanine + H2O + NAD+ → H+ + NADH + Ammonium + Pyruvate  (cytosol)
   Genes: 1158708.3.937.peg or 1158708.3.1207.peg

2. Alanine Racemase (ALAR), EC 5.1.1.1
   L-alanine ⇌ D-alanine  (cytosol)
   Genes: 1158708.3.1548.peg

3. D-alanine--D-alanine ligase (EC 6.3.2.4) (ALAALA)
   2 D-alanine + ATP → ADP + D-Alanyl-D-alanine + H+ + phosphate  (cytosol)

4. Argininosuccinate Lyase (ARGSL), EC 4.3.2.1
   N(omega)-(L-Arginino)succinate ⇌ L-arginine + Fumarate  (cytosol)
   Genes: 1158708.3.1403_25.peg or 1158708.3.403_26.peg

5. Argininosuccinate Synthase (ARGSS), EC 6.3.4.5
   L-aspartate + ATP + L-citrulline → AMP + N(omega)-(L-Arginino)succinate + H+ + Diphosphate  (cytosol)
   Genes: 1158708.3.404_23.peg

6. Asparagine Synthase (Glutamine-Hydrolysing) (ASNS1), EC 6.3.5.4
   L-aspartate + ATP + L-glutamine + H2O → AMP + L-asparagine + L-glutamate + H+ + Diphosphate  (cytosol)

7. L-Asparagine Amidohydrolase / Cyanoamino Acid Metabolism / Nitrogen Metabolism Ec:3.5.1.1 Ec:3.5.1.38 (r0127)
   L-asparagine + H2O → L-aspartate + Ammonium  (cytosol)
   Genes: 1158708.3.976_15.peg

8. Aspartate Transaminase (ASPTA), EC 2.6.1.1
   2-Oxoglutarate + L-aspartate ⇌ L-glutamate + Oxaloacetate  (cytosol)
   Genes: 1158708.3.1432.peg

Genes: 1158708.3.937.peg, 1158708.3.1207.peg, 1158708.3.1548.peg, 1158708.3.1403_25.peg, 1158708.3.403_26.peg, 1158708.3.404_23.peg, 1158708.3.1432.peg, 1158708.3.976_15.peg